Bacillota_E_sp_3 (MetabioinfomicsLab/Sanguineti_2025_code): map00790
Organism: an organism or community that the file does not name
5 reactions and 1 gene.

- H2O + Glycerone-phosphate => Phosphate + Glycerone in the cytosol. Glycerone phosphate phosphohydrolase (alkaline optimum) (EC 3.1.3.1), encoded by mca_mca_bin_173119_contig_59134_1493_2299.
- H2O + Thiamine phosphate => Phosphate + Thiamin in the cytosol. thiamin monophosphate phosphohydrolase (EC 3.1.3.1), encoded by mca_mca_bin_173119_contig_59134_1493_2299.
- H2O + 4-Nitrophenyl phosphate => Phosphate + PNP in the cytosol. 4-Nitrophenyl phosphate phosphohydrolase (EC 3.1.3.1), encoded by mca_mca_bin_173119_contig_59134_1493_2299.
- 3 H2O + 7,8-Dihydroneopterin 3'-triphosphate => 3 Phosphate + 2 H+ + Dihydroneopterin in the cytosol. 2-Amino-4-hydroxy-6-(erythro-1,2,3-trihydroxypropyl) dihydropteridine triphosphate phosphohydrolase (alkaline optimum) (EC 3.1.3.1), encoded by mca_mca_bin_173119_contig_59134_1493_2299.
- H2O + ethylphosphate => Phosphate + Ethanol in the cytosol. alkaline phosphatase (EC 3.1.3.1), encoded by mca_mca_bin_173119_contig_59134_1493_2299.